Fatty acid activation (endoplasmic reticular) in Homo sapiens
Subsystem of blankName (saracardoso/Metabolic_Models), a genome-scale metabolic model of Homo sapiens. It holds 55 reactions and 11 genes.

- AMP + lauroyl-CoA + PPi -> ATP + CoA + lauric acid in the endoplasmic reticulum. MAR02942 (EC 6.2.1.3), encoded by ACSL4 or ACSBG1 or ACSL3 or ACSBG2 or SLC27A2 or ACSL1 or ACSL6 or ACSL5 or MEIKIN. Closed in the default model.
- AMP + PPi + tridecanoyl-CoA -> ATP + CoA + tridecylic acid in the endoplasmic reticulum. MAR02943 (EC 6.2.1.3), encoded by ACSL4 or ACSBG1 or ACSL3 or ACSBG2 or SLC27A2 or ACSL1 or ACSL6 or ACSL5 or MEIKIN. Closed in the default model.
- AMP + myristoyl-CoA + PPi -> ATP + CoA + myristic acid in the endoplasmic reticulum. MAR02944 (EC 6.2.1.3), encoded by ACSL4 or ACSBG1 or ACSL3 or ACSBG2 or SLC27A2 or ACSL1 or ACSL6 or ACSL5 or MEIKIN. Closed in the default model.
- 5-tetradecenoyl-CoA + AMP + PPi -> ATP + CoA + physeteric acid in the endoplasmic reticulum. MAR02945 (EC 6.2.1.3), encoded by ACSL4 or ACSBG1 or ACSL3 or ACSBG2 or SLC27A2 or ACSL1 or ACSL6 or ACSL5 or MEIKIN. Closed in the default model.
- (9E)-tetradecenoic acid + ATP + CoA -> (9E)-tetradecenoyl-CoA + AMP + PPi in the endoplasmic reticulum. MAR02946 (EC 6.2.1.3), encoded by ACSL4 or ACSBG1 or ACSL3 or ACSBG2 or SLC27A2 or ACSL1 or ACSL6 or ACSL5 or MEIKIN. Closed in the default model.
- (7Z)-tetradecenoic acid + ATP + CoA -> (7Z)-tetradecenoyl-CoA + AMP + PPi in the endoplasmic reticulum. MAR02947 (EC 6.2.1.3), encoded by ACSL4 or ACSBG1 or ACSL3 or ACSBG2 or SLC27A2 or ACSL1 or ACSL6 or ACSL5 or MEIKIN. Closed in the default model.
- AMP + pentadecanoyl-CoA + PPi -> ATP + CoA + pentadecylic acid in the endoplasmic reticulum. MAR02948 (EC 6.2.1.3), encoded by ACSL4 or ACSBG1 or ACSL3 or ACSBG2 or SLC27A2 or ACSL1 or ACSL6 or ACSL5 or MEIKIN. Closed in the default model.
- AMP + palmitoyl-CoA + PPi -> ATP + CoA + palmitate in the endoplasmic reticulum. MAR02949 (EC 6.2.1.3), encoded by ACSL4 or ACSBG1 or ACSL3 or ACSBG2 or SLC27A2 or ACSL1 or ACSL6 or ACSL5 or MEIKIN. PMID 8584017, 10548543, 17379924, 17681178, 10548543. Closed in the default model.
- 7-hexadecenoyl-CoA + AMP + PPi -> 7-palmitoleic acid + ATP + CoA in the endoplasmic reticulum. MAR02951 (EC 6.2.1.3), encoded by ACSL4 or ACSBG1 or ACSL3 or ACSBG2 or SLC27A2 or ACSL1 or ACSL6 or ACSL5 or MEIKIN. Closed in the default model.
- AMP + palmitoleoyl-CoA + PPi -> ATP + CoA + palmitolate in the endoplasmic reticulum. MAR02952 (EC 6.2.1.3), encoded by ACSL4 or ACSBG1 or ACSL3 or ACSBG2 or SLC27A2 or ACSL1 or ACSL6 or ACSL5 or MEIKIN. PMID 8584017, 9784915, 10479480. Closed in the default model.
- AMP + heptadecanoyl-CoA + PPi -> ATP + CoA + margaric acid in the endoplasmic reticulum. MAR02954 (EC 6.2.1.3), encoded by ACSL4 or ACSBG1 or ACSL3 or ACSBG2 or SLC27A2 or ACSL1 or ACSL6 or ACSL5 or MEIKIN. Closed in the default model.
- (10Z)-heptadecenoic acid + ATP + CoA -> (10Z)-heptadecenoyl-CoA + AMP + PPi in the endoplasmic reticulum. MAR02955 (EC 6.2.1.3), encoded by ACSL4 or ACSBG1 or ACSL3 or ACSBG2 or SLC27A2 or ACSL1 or ACSL6 or ACSL5 or MEIKIN. Closed in the default model.
- 9-heptadecenoyl-CoA + AMP + PPi -> 9-heptadecylenic acid + ATP + CoA in the endoplasmic reticulum. MAR02956 (EC 6.2.1.3), encoded by ACSL4 or ACSBG1 or ACSL3 or ACSBG2 or SLC27A2 or ACSL1 or ACSL6 or ACSL5 or MEIKIN. Closed in the default model.
- AMP + PPi + stearoyl-CoA -> ATP + CoA + stearate in the endoplasmic reticulum. MAR02957 (EC 6.2.1.3), encoded by ACSL4 or ACSBG1 or ACOT2 or ACSL3 or ACSBG2 or SLC27A2 or ACSL1 or ACSL6 or ACOT4 or ACSL5 or MEIKIN. PMID 8584017. Closed in the default model.
- ATP + CoA + oleate -> AMP + oleoyl-CoA + PPi in the endoplasmic reticulum. MAR02959 (EC 6.2.1.3), encoded by ACSL4 or ACSBG1 or ACSL3 or ACSBG2 or SLC27A2 or ACSL1 or ACSL6 or ACSL5 or MEIKIN. PMID 8584017. Closed in the default model.
- (9E)-octadecenoyl-CoA + AMP + PPi -> ATP + CoA + elaidate in the endoplasmic reticulum. MAR02961 (EC 6.2.1.3), encoded by ACSL4 or ACSBG1 or ACSL3 or ACSBG2 or SLC27A2 or ACSL1 or ACSL6 or ACSL5 or MEIKIN. Closed in the default model.
- (13Z)-octadecenoic acid + ATP + CoA -> (13Z)-octadecenoyl-CoA + AMP + PPi in the endoplasmic reticulum. MAR02962 (EC 6.2.1.3), encoded by ACSL4 or ACSBG1 or ACSL3 or ACSBG2 or SLC27A2 or ACSL1 or ACSL6 or ACSL5 or MEIKIN. Closed in the default model.
- AMP + cis-vaccenoyl-CoA + PPi -> ATP + cis-vaccenic acid + CoA in the endoplasmic reticulum. MAR02963 (EC 6.2.1.3), encoded by ACSL4 or ACSBG1 or ACSL3 or ACSBG2 or SLC27A2 or ACSL1 or ACSL6 or ACSL5 or MEIKIN. Closed in the default model.
- (6Z,9Z)-octadecadienoic acid + ATP + CoA -> (6Z,9Z)-octadecadienoyl-CoA + AMP + PPi in the endoplasmic reticulum. MAR02964 (EC 6.2.1.3), encoded by ACSL4 or ACSBG1 or ACSL3 or ACSBG2 or SLC27A2 or ACSL1 or ACSL6 or ACSL5 or MEIKIN. Closed in the default model.
- AMP + nonadecanoyl-CoA + PPi -> ATP + CoA + nonadecylic acid in the endoplasmic reticulum. MAR02965 (EC 6.2.1.3), encoded by ACSL4 or ACSBG1 or ACSL3 or ACSBG2 or SLC27A2 or ACSL1 or ACSL6 or ACSL5 or MEIKIN. Closed in the default model.
- AMP + eicosanoyl-CoA + PPi -> ATP + CoA + eicosanoate in the endoplasmic reticulum. MAR02966 (EC 6.2.1.3), encoded by ACSL4 or ACSBG1 or ACSL3 or ACSBG2 or SLC27A2 or ACSL1 or ACSL6 or ACSL5 or MEIKIN. Closed in the default model.
- (11Z)-eicosenoyl-CoA + AMP + PPi -> ATP + cis-gondoic acid + CoA in the endoplasmic reticulum. MAR02967 (EC 6.2.1.3), encoded by ACSL4 or ACSBG1 or ACSL3 or ACSBG2 or SLC27A2 or ACSL1 or ACSL6 or ACSL5 or MEIKIN. Closed in the default model.
- (13Z)-eicosenoic acid + ATP + CoA -> (13Z)-eicosenoyl-CoA + AMP + PPi in the endoplasmic reticulum. MAR02968 (EC 6.2.1.3), encoded by ACSL4 or ACSBG1 or ACSL3 or ACSBG2 or SLC27A2 or ACSL1 or ACSL6 or ACSL5 or MEIKIN. Closed in the default model.
- 9-eicosenoic acid + ATP + CoA -> 9-eicosenoyl-CoA + AMP + PPi in the endoplasmic reticulum. MAR02969 (EC 6.2.1.3), encoded by ACSL4 or ACSBG1 or ACSL3 or ACSBG2 or SLC27A2 or ACSL1 or ACSL6 or ACSL5 or MEIKIN. Closed in the default model.
- (8Z,11Z)-eicosadienoyl-CoA + AMP + PPi -> 8,11-eicosadienoic acid + ATP + CoA in the endoplasmic reticulum. MAR02970 (EC 6.2.1.3), encoded by ACSL4 or ACSBG1 or ACSL3 or ACSBG2 or SLC27A2 or ACSL1 or ACSL6 or ACSL5 or MEIKIN. Closed in the default model.
- (5Z,8Z,11Z)-eicosatrienoyl-CoA + AMP + PPi -> ATP + CoA + mead acid in the endoplasmic reticulum. MAR02971 (EC 6.2.1.3), encoded by ACSL4 or ACSBG1 or ACSL3 or ACSBG2 or SLC27A2 or ACSL1 or ACSL6 or ACSL5 or MEIKIN. Closed in the default model.
- AMP + heneicosanoyl-CoA + PPi -> ATP + CoA + henicosanoic acid in the endoplasmic reticulum. MAR02972 (EC 6.2.1.3), encoded by ACSL4 or ACSBG1 or ACSL3 or ACSBG2 or SLC27A2 or ACSL1 or ACSL6 or ACSL5 or MEIKIN. Closed in the default model.
- AMP + docosanoyl-CoA + PPi -> ATP + behenic acid + CoA in the endoplasmic reticulum. MAR02973 (EC 6.2.1.3), encoded by ACSL4 or ACSBG1 or ACSL3 or ACSBG2 or SLC27A2 or ACSL1 or ACSL6 or ACSL5 or MEIKIN. Closed in the default model.
- (13Z)-docosenoyl-CoA + AMP + PPi -> ATP + cis-erucic acid + CoA in the endoplasmic reticulum. MAR02974 (EC 6.2.1.3), encoded by ACSL4 or ACSBG1 or ACSL3 or ACSBG2 or SLC27A2 or ACSL1 or ACSL6 or ACSL5 or MEIKIN. Closed in the default model.
- (11Z)-docosenoyl-CoA + AMP + PPi -> ATP + cis-cetoleic acid + CoA in the endoplasmic reticulum. MAR02975 (EC 6.2.1.3), encoded by ACSL4 or ACSBG1 or ACSL3 or ACSBG2 or SLC27A2 or ACSL1 or ACSL6 or ACSL5 or MEIKIN. Closed in the default model.
- AMP + PPi + tricosanoyl-CoA -> ATP + CoA + tricosanoic acid in the endoplasmic reticulum. MAR02976 (EC 6.2.1.3), encoded by ACSL4 or ACSBG1 or ACSL3 or ACSBG2 or SLC27A2 or ACSL1 or ACSL6 or ACSL5 or MEIKIN. Closed in the default model.
- AMP + PPi + tetracosanoyl-CoA -> ATP + CoA + lignocerate in the endoplasmic reticulum. MAR02977 (EC 6.2.1.3), encoded by ACSL4 or ACSBG1 or ACSL3 or ACSBG2 or SLC27A2 or ACSL1 or ACSL6 or ACSL5 or MEIKIN. Closed in the default model.
- (15Z)-tetracosenoyl-CoA + AMP + PPi -> ATP + CoA + nervonic acid in the endoplasmic reticulum. MAR02978 (EC 6.2.1.3), encoded by ACSL4 or ACSBG1 or ACSL3 or ACSBG2 or SLC27A2 or ACSL1 or ACSL6 or ACSL5 or MEIKIN. Closed in the default model.
- AMP + hexacosanoyl-CoA + PPi -> ATP + cerotic acid + CoA in the endoplasmic reticulum. MAR02979 (EC 6.2.1.3), encoded by ACSL4 or ACSBG1 or ACSL3 or ACSBG2 or SLC27A2 or ACSL1 or ACSL6 or ACSL5 or MEIKIN. Closed in the default model.
- AMP + hexacosenoyl-CoA + PPi -> ATP + CoA + ximenic acid in the endoplasmic reticulum. MAR02980 (EC 6.2.1.3), encoded by ACSL4 or ACSBG1 or ACSL3 or ACSBG2 or SLC27A2 or ACSL1 or ACSL6 or ACSL5 or MEIKIN. Closed in the default model.
- AMP + linolenoyl-CoA + PPi <-> ATP + CoA + linolenate in the endoplasmic reticulum. MAR02981 (EC 6.2.1.3), encoded by ACSL4 or ACSBG1 or ACSL3 or ACSBG2 or SLC27A2 or ACSL1 or ACSL6 or ACSL5 or MEIKIN.
- (6Z,9Z,12Z,15Z)-octadecatetraenoyl-CoA + AMP + PPi <-> ATP + CoA + stearidonic acid in the endoplasmic reticulum. MAR02982 (EC 6.2.1.3), encoded by ACSL4 or ACSBG1 or ACSL3 or ACSBG2 or SLC27A2 or ACSL1 or ACSL6 or ACSL5 or MEIKIN.
- (8Z,11Z,14Z,17Z)-eicosatetraenoyl-CoA + AMP + PPi -> ATP + CoA + omega-3-arachidonic acid in the endoplasmic reticulum. MAR02983 (EC 6.2.1.3), encoded by ACSL4 or ACSBG1 or ACSL3 or ACSBG2 or SLC27A2 or ACSL1 or ACSL6 or ACSL5 or MEIKIN. Closed in the default model.
- (5Z,8Z,11Z,14Z,17Z)-eicosapentaenoyl-CoA + AMP + PPi -> ATP + CoA + EPA in the endoplasmic reticulum. MAR02984 (EC 6.2.1.3), encoded by ACSL4 or ACSBG1 or ACSL3 or ACSBG2 or SLC27A2 or ACSL1 or ACSL6 or ACSL5 or MEIKIN. PMID 10479480, 9784915, 10479480, 9784915. Closed in the default model.
- (7Z,10Z,13Z,16Z,19Z)-docosapentaenoyl-CoA + AMP + PPi -> ATP + CoA + DPA in the endoplasmic reticulum. MAR02985 (EC 6.2.1.3), encoded by ACSL4 or ACSBG1 or ACSL3 or ACSBG2 or SLC27A2 or ACSL1 or ACSL6 or ACSL5 or MEIKIN. Closed in the default model.
- (9Z,12Z,15Z,18Z,21Z)-TPA + ATP + CoA -> (9Z,12Z,15Z,18Z,21Z)-tetracosapentaenoyl-CoA + AMP + PPi in the endoplasmic reticulum. MAR02986 (EC 6.2.1.3), encoded by ACSL4 or ACSBG1 or ACSL3 or ACSBG2 or SLC27A2 or ACSL1 or ACSL6 or ACSL5 or MEIKIN. Closed in the default model.
- (6Z,9Z,12Z,15Z,18Z,21Z)-THA + ATP + CoA -> (6Z,9Z,12Z,15Z,18Z,21Z)-tetracosahexaenoyl-CoA + AMP + PPi in the endoplasmic reticulum. MAR02987 (EC 6.2.1.3), encoded by ACSL4 or ACSBG1 or ACSL3 or ACSBG2 or SLC27A2 or ACSL1 or ACSL6 or ACSL5 or MEIKIN. PMID 9784915, 9784915. Closed in the default model.
- (4Z,7Z,10Z,13Z,16Z,19Z)-docosahexaenoyl-CoA + AMP + PPi -> ATP + CoA + DHA in the endoplasmic reticulum. MAR02988 (EC 6.2.1.3), encoded by ACSL4 or ACSBG1 or ACSL3 or ACSBG2 or SLC27A2 or ACSL1 or ACSL6 or ACSL5 or MEIKIN. Closed in the default model.
- (11Z,14Z,17Z)-eicosatrienoic acid + ATP + CoA -> (11Z,14Z,17Z)-eicosatrienoyl-CoA + AMP + PPi in the endoplasmic reticulum. MAR02989 (EC 6.2.1.3), encoded by ACSL4 or ACSBG1 or ACSL3 or ACSBG2 or SLC27A2 or ACSL1 or ACSL6 or ACSL5 or MEIKIN. Closed in the default model.
- 13,16,19-docosatrienoic acid + ATP + CoA -> 13,16,19-docosatrienoyl-CoA + AMP + PPi in the endoplasmic reticulum. MAR02990 (EC 6.2.1.3), encoded by ACSL4 or ACSBG1 or ACSL3 or ACSBG2 or SLC27A2 or ACSL1 or ACSL6 or ACSL5 or MEIKIN. Closed in the default model.
- AMP + linoleoyl-CoA + PPi -> ATP + CoA + linoleate in the endoplasmic reticulum. MAR02991 (EC 6.2.1.3), encoded by ACSL4 or ACSBG1 or ACSL3 or ACSBG2 or SLC27A2 or ACSL1 or ACSL6 or ACSL5 or MEIKIN. PMID 8584017. Closed in the default model.
- AMP + gamma-linolenoyl-CoA + PPi -> ATP + CoA + gamma-linolenate in the endoplasmic reticulum. MAR02992 (EC 6.2.1.3), encoded by ACSL4 or ACSBG1 or ACSL3 or ACSBG2 or SLC27A2 or ACSL1 or ACSL6 or ACSL5 or MEIKIN. PMID 8584017. Closed in the default model.
- AMP + dihomo-gamma-linolenoyl-CoA + PPi -> ATP + CoA + dihomo-gamma-linolenate in the endoplasmic reticulum. MAR02994 (EC 6.2.1.3), encoded by ACSL4 or ACSBG1 or ACSL3 or ACSBG2 or SLC27A2 or ACSL1 or ACSL6 or ACSL5 or MEIKIN. Closed in the default model.
- AMP + arachidonyl-CoA + PPi -> arachidonate + ATP + CoA in the endoplasmic reticulum. MAR02996 (EC 6.2.1.3), encoded by ACSL4 or ACSBG1 or ACSL3 or ACSBG2 or SLC27A2 or ACSL1 or ACSL6 or ACSL5 or MEIKIN. PMID 8584017, 12525535, 11889465. Closed in the default model.
- (7Z,10Z,13Z,16Z)-docosatetraenoyl-CoA + AMP + PPi -> adrenic acid + ATP + CoA in the endoplasmic reticulum. MAR02998 (EC 6.2.1.3), encoded by ACSL4 or ACSBG1 or ACSL3 or ACSBG2 or SLC27A2 or ACSL1 or ACSL6 or ACSL5 or MEIKIN. Closed in the default model.
- (9Z,12Z,15Z,18Z)-TTA + ATP + CoA -> (9Z,12Z,15Z,18Z)-tetracosatetraenoyl-CoA + AMP + PPi in the endoplasmic reticulum. MAR02999 (EC 6.2.1.3), encoded by ACSL4 or ACSBG1 or ACSL3 or ACSBG2 or SLC27A2 or ACSL1 or ACSL6 or ACSL5 or MEIKIN. Closed in the default model.
- (6Z,9Z,12Z,15Z,18Z)-TPA + ATP + CoA -> (6Z,9Z,12Z,15Z,18Z)-tetracosapentaenoyl-CoA + AMP + PPi in the endoplasmic reticulum. MAR03000 (EC 6.2.1.3), encoded by ACSL4 or ACSBG1 or ACSL3 or ACSBG2 or SLC27A2 or ACSL1 or ACSL6 or ACSL5 or MEIKIN. PMID 10479480, 9784915, 10479480, 9784915. Closed in the default model.
- (4Z,7Z,10Z,13Z,16Z)-DPA + ATP + CoA -> (4Z,7Z,10Z,13Z,16Z)-docosapentaenoyl-CoA + AMP + PPi in the endoplasmic reticulum. MAR03001 (EC 6.2.1.3), encoded by ACSL4 or ACSBG1 or ACSL3 or ACSBG2 or SLC27A2 or ACSL1 or ACSL6 or ACSL5 or MEIKIN. Closed in the default model.
- (11Z,14Z)-eicosadienoic acid + ATP + CoA -> (11Z,14Z)-eicosadienoyl-CoA + AMP + PPi in the endoplasmic reticulum. MAR03002 (EC 6.2.1.3), encoded by ACSL4 or ACSBG1 or ACSL3 or ACSBG2 or SLC27A2 or ACSL1 or ACSL6 or ACSL5 or MEIKIN. Closed in the default model.
- (13Z,16Z)-docosadienoic acid + ATP + CoA -> (13Z,16Z)-docosadienoyl-CoA + AMP + PPi in the endoplasmic reticulum. MAR03003 (EC 6.2.1.3), encoded by ACSL4 or ACSBG1 or ACSL3 or ACSBG2 or SLC27A2 or ACSL1 or ACSL6 or ACSL5 or MEIKIN. Closed in the default model.